Pathway: Biosynthesis of cofactors - Thiomicrorhabdus sediminis
KEGG pathway thig01240
Organism: Thiomicrorhabdus sediminis (Prokaryotes > Bacteria > other Gammaproteobacteria > Thiomicrorhabdus)
Derived from the reference map by orthology, which does not show that the pathway is active here.
Class: Pathway map

Heme biosynthesis, plants and bacteria, glutamate => heme (module M00121, complete in this genome)
1) L-Glutamate => L-Glutamyl-tRNA(Glu). tRNA(Glu) + L-Glutamate + ATP <=> L-Glutamyl-tRNA(Glu) + Diphosphate + AMP (R05578, EC 6.1.1.17). Catalysed by glutamyl-tRNA synthetase: gltX (FE785_05575).
2) L-Glutamyl-tRNA(Glu) => (S)-4-Amino-5-oxopentanoate. L-Glutamyl-tRNA(Glu) + NADPH + H+ <=> (S)-4-Amino-5-oxopentanoate + tRNA(Glu) + NADP+ (R04109, EC 1.2.1.70). Catalysed by glutamyl-tRNA reductase: FE785_02040.
3) (S)-4-Amino-5-oxopentanoate => 5-Aminolevulinate. 5-Aminolevulinate <=> (S)-4-Amino-5-oxopentanoate (R02272, EC 5.4.3.8). Catalysed by glutamate-1-semialdehyde 2,1-aminomutase: hemL (FE785_03770).
4) 5-Aminolevulinate => Porphobilinogen. 2 5-Aminolevulinate <=> Porphobilinogen + 2 H2O (R00036, EC 4.2.1.24). Catalysed by porphobilinogen synthase: hemB (FE785_00690).
5) Porphobilinogen => Hydroxymethylbilane. 4 Porphobilinogen + H2O <=> Hydroxymethylbilane + 4 Ammonia (R00084, EC 2.5.1.61). Catalysed by hydroxymethylbilane synthase: hemC (FE785_00515).
6) Hydroxymethylbilane => Uroporphyrinogen III. Hydroxymethylbilane <=> Uroporphyrinogen III + H2O (R03165, EC 4.2.1.75). Catalysed by uroporphyrinogen-III synthase: FE785_00520.
7) Uroporphyrinogen III => Coproporphyrinogen III. Uroporphyrinogen III <=> Coproporphyrinogen III + 4 CO2 (R03197, EC 4.1.1.37). Catalysed by uroporphyrinogen decarboxylase: hemE (FE785_10145).
8) Coproporphyrinogen III => Protoporphyrinogen IX. Coproporphyrinogen III + Oxygen <=> Protoporphyrinogen IX + 2 CO2 + 2 H2O (R03220, EC 1.3.3.3). Catalysed by coproporphyrinogen III oxidase: hemF (FE785_00060). Alternatively: Coproporphyrinogen III + 2 S-Adenosyl-L-methionine <=> Protoporphyrinogen IX + 2 CO2 + 2 L-Methionine + 2 5'-Deoxyadenosine (R06895, EC 1.3.98.3). Catalysed by oxygen-independent coproporphyrinogen III oxidase: hemN (FE785_08965).
9) Protoporphyrinogen IX => Protoporphyrin. Protoporphyrinogen IX + 3 Acceptor <=> Protoporphyrin + 3 Reduced acceptor (R12605, EC 1.3.99.-). Catalysed by protoporphyrinogen IX oxidase: FE785_05230.
10) Protoporphyrin => Heme. Protoporphyrin + Fe2+ <=> Heme + 2 H+ (R00310, EC 4.98.1.1). Catalysed by protoporphyrin/coproporphyrin ferrochelatase: FE785_09600.

Pimeloyl-ACP biosynthesis, BioC-BioH pathway, malonyl-ACP => pimeloyl-ACP (module M00572, complete in this genome)
1) Malonyl-[acyl-carrier protein] => Malonyl-[acp] methyl ester. S-Adenosyl-L-methionine + Malonyl-[acyl-carrier protein] <=> S-Adenosyl-L-homocysteine + Malonyl-[acp] methyl ester (R09543, EC 2.1.1.197). Catalysed by malonyl-CoA O-methyltransferase: bioC (FE785_00770).
2) Malonyl-[acp] methyl ester => 3-Ketoglutaryl-[acp] methyl ester. Malonyl-[acp] methyl ester + Malonyl-[acyl-carrier protein] <=> 3-Ketoglutaryl-[acp] methyl ester + CO2 + Acyl-carrier protein (R10115, EC 2.3.1.179, 2.3.1.41). Catalysed by 3-oxoacyl-[acyl-carrier-protein] synthase I: fabB (FE785_09905); 3-oxoacyl-[acyl-carrier-protein] synthase II: fabF (FE785_04165).
3) 3-Ketoglutaryl-[acp] methyl ester => 3-Hydroxyglutaryl-[acp] methyl ester. 3-Ketoglutaryl-[acp] methyl ester + NADPH + H+ <=> 3-Hydroxyglutaryl-[acp] methyl ester + NADP+ (R10116, EC 1.1.1.100). Catalysed by 3-oxoacyl-[acyl-carrier protein] reductase: fabG (FE785_04155).
4) 3-Hydroxyglutaryl-[acp] methyl ester => Enoylglutaryl-[acp] methyl ester. 3-Hydroxyglutaryl-[acp] methyl ester <=> Enoylglutaryl-[acp] methyl ester + H2O (R10117, EC 4.2.1.59). Catalysed by 3-hydroxyacyl-[acyl-carrier-protein] dehydratase: fabZ (FE785_05860).
5) Enoylglutaryl-[acp] methyl ester => Glutaryl-[acp] methyl ester. Enoylglutaryl-[acp] methyl ester + NADPH + H+ <=> Glutaryl-[acp] methyl ester + NADP+ (R10118, EC 1.3.1.10). Catalysed by enoyl-[acyl-carrier protein] reductase I: FE785_05350.
6) Glutaryl-[acp] methyl ester => 3-Ketopimeloyl-[acp] methyl ester. Glutaryl-[acp] methyl ester + Malonyl-[acyl-carrier protein] <=> 3-Ketopimeloyl-[acp] methyl ester + CO2 + Acyl-carrier protein (R10119, EC 2.3.1.179, 2.3.1.41). Catalysed by 3-oxoacyl-[acyl-carrier-protein] synthase I: fabB; 3-oxoacyl-[acyl-carrier-protein] synthase II: fabF.
7) 3-Ketopimeloyl-[acp] methyl ester => 3-Hydroxypimeloyl-[acp] methyl ester. 3-Ketopimeloyl-[acp] methyl ester + NADPH + H+ <=> 3-Hydroxypimeloyl-[acp] methyl ester + NADP+ (R10120, EC 1.1.1.100). Catalysed by 3-oxoacyl-[acyl-carrier protein] reductase: fabG.
8) 3-Hydroxypimeloyl-[acp] methyl ester => Enoylpimeloyl-[acp] methyl ester. 3-Hydroxypimeloyl-[acp] methyl ester <=> Enoylpimeloyl-[acp] methyl ester + H2O (R10121, EC 4.2.1.59). Catalysed by 3-hydroxyacyl-[acyl-carrier-protein] dehydratase: fabZ.
9) Enoylpimeloyl-[acp] methyl ester => Pimeloyl-[acyl-carrier protein] methyl ester. Enoylpimeloyl-[acp] methyl ester + NADPH + H+ <=> Pimeloyl-[acyl-carrier protein] methyl ester + NADP+ (R10122, EC 1.3.1.10). Catalysed by enoyl-[acyl-carrier protein] reductase I: FE785_05350.
10) Pimeloyl-[acyl-carrier protein] methyl ester => Pimeloyl-[acyl-carrier protein]. Pimeloyl-[acyl-carrier protein] methyl ester + H2O <=> Pimeloyl-[acyl-carrier protein] + Methanol (R09725, EC 3.1.1.85). Catalysed by pimeloyl-[acyl-carrier protein] methyl ester esterase: FE785_00775.

Siroheme biosynthesis, glutamyl-tRNA => siroheme (module M00846, complete in this genome)
1) L-Glutamyl-tRNA(Glu) => (S)-4-Amino-5-oxopentanoate. Reaction R04109 (FE785_02040), as in step 2 of module M00121.
2) (S)-4-Amino-5-oxopentanoate => 5-Aminolevulinate. Reaction R02272 (hemL), as in step 3 of module M00121.
3) 5-Aminolevulinate => Porphobilinogen. Reaction R00036 (hemB), as in step 4 of module M00121.
4) Porphobilinogen => Hydroxymethylbilane. Reaction R00084 (hemC), as in step 5 of module M00121.
5) Hydroxymethylbilane => Uroporphyrinogen III. Reaction R03165 (FE785_00520), as in step 6 of module M00121.
6) Uroporphyrinogen III => Precorrin 2. 2 S-Adenosyl-L-methionine + Uroporphyrinogen III <=> 2 S-Adenosyl-L-homocysteine + Precorrin 2 (R03194, EC 2.1.1.107). Catalysed by uroporphyrin-III C-methyltransferase / precorrin-2 dehydrogenase / sirohydrochlorin ferrochelatase: cobA (FE785_06105).
7) Precorrin 2 => Sirohydrochlorin. Precorrin 2 + NAD+ <=> Sirohydrochlorin + NADH + H+ (R03947, EC 1.3.1.76). Catalysed by uroporphyrin-III C-methyltransferase / precorrin-2 dehydrogenase / sirohydrochlorin ferrochelatase: cobA.
8) Sirohydrochlorin => Siroheme. Siroheme + 2 H+ <=> Fe2+ + Sirohydrochlorin (R02864, EC 4.99.1.4). Catalysed by uroporphyrin-III C-methyltransferase / precorrin-2 dehydrogenase / sirohydrochlorin ferrochelatase: cobA.

Pyrimidine ribonucleotide biosynthesis, UMP => UDP/UTP,CDP/CTP (module M00052, complete in this genome)
1) UMP <=> UDP. ATP + UMP <=> ADP + UDP (R00158, EC 2.7.4.22). Catalysed by uridylate kinase: pyrH (FE785_05900).
2) UDP <=> UTP. ATP + UDP <=> ADP + UTP (R00156, EC 2.7.4.6). Catalysed by nucleoside-diphosphate kinase: FE785_08065.
3) UTP => CTP. ATP + UTP + Ammonia <=> ADP + Orthophosphate + CTP (R00571, EC 6.3.4.2). Catalysed by CTP synthase: FE785_05785. Alternatively: ATP + UTP + L-Glutamine + H2O <=> ADP + Orthophosphate + CTP + L-Glutamate (R00573, EC 6.3.4.2). Catalysed by CTP synthase: FE785_05785.
4) CTP <=> CDP. ATP + CDP <=> ADP + CTP (R00570, EC 2.7.4.6). Catalysed by nucleoside-diphosphate kinase: FE785_08065.

NAD biosynthesis, aspartate => quinolinate => NAD (module M00115, complete in this genome)
1) L-Aspartate => Iminoaspartate. L-Aspartate + Oxygen <=> Iminoaspartate + Hydrogen peroxide (R00481, EC 1.4.3.16). Catalysed by L-aspartate oxidase: nadB (FE785_04785).
2) Iminoaspartate => Quinolinate. Quinolinate + 2 H2O + Orthophosphate <=> Iminoaspartate + Glycerone phosphate (R04292, EC 2.5.1.72). Catalysed by quinolinate synthase: nadA (FE785_07020).
3) Quinolinate => Nicotinate D-ribonucleotide. Nicotinate D-ribonucleotide + Diphosphate + CO2 <=> Quinolinate + 5-Phospho-alpha-D-ribose 1-diphosphate (R03348, EC 2.4.2.19). Catalysed by nicotinate-nucleotide pyrophosphorylase (carboxylating): nadC (FE785_04955).
4) Nicotinate D-ribonucleotide => Deamino-NAD+. ATP + Nicotinate D-ribonucleotide <=> Diphosphate + Deamino-NAD+ (R03005, EC 2.7.7.18). Catalysed by nicotinate-nucleotide adenylyltransferase: nadD (FE785_09065).
5) Deamino-NAD+ => NAD+. ATP + Deamino-NAD+ + L-Glutamine + H2O <=> AMP + Diphosphate + NAD+ + L-Glutamate (R00257, EC 6.3.5.1). Catalysed by NAD+ synthase (glutamine-hydrolysing): FE785_04930.

Coenzyme A biosynthesis, pantothenate => CoA (module M00120, complete in this genome)
1) Pantothenate => D-4'-Phosphopantothenate. ATP + Pantothenate <=> ADP + D-4'-Phosphopantothenate (R03018, EC 2.7.1.33). Catalysed by type III pantothenate kinase: FE785_09920.
2) D-4'-Phosphopantothenate => (R)-4'-Phosphopantothenoyl-L-cysteine. CTP + D-4'-Phosphopantothenate + L-Cysteine <=> CMP + Diphosphate + (R)-4'-Phosphopantothenoyl-L-cysteine (R04231, EC 6.3.2.5). Catalysed by phosphopantothenoylcysteine decarboxylase / phosphopantothenate---cysteine ligase: coaBC (FE785_09790).
3) (R)-4'-Phosphopantothenoyl-L-cysteine => Pantetheine 4'-phosphate. (R)-4'-Phosphopantothenoyl-L-cysteine <=> Pantetheine 4'-phosphate + CO2 (R03269, EC 4.1.1.36). Catalysed by phosphopantothenoylcysteine decarboxylase / phosphopantothenate---cysteine ligase: coaBC.
4) Pantetheine 4'-phosphate => Dephospho-CoA. ATP + Pantetheine 4'-phosphate <=> Diphosphate + Dephospho-CoA (R03035, EC 2.7.7.3). Catalysed by pantetheine-phosphate adenylyltransferase: coaD (FE785_09860).
5) Dephospho-CoA => CoA. ATP + Dephospho-CoA <=> ADP + CoA (R00130, EC 2.7.1.24). Catalysed by dephospho-CoA kinase: FE785_08195.

Biotin biosynthesis, pimeloyl-ACP/CoA => biotin (module M00123, complete in this genome)
1) Pimeloyl-[acyl-carrier protein] => 8-Amino-7-oxononanoate. Pimeloyl-[acyl-carrier protein] + L-Alanine <=> 8-Amino-7-oxononanoate + Acyl-carrier protein + CO2 (R10124, EC 2.3.1.47). Catalysed by 8-amino-7-oxononanoate synthase: bioF (FE785_00785).
2) New starting compound: Pimeloyl-CoA => 8-Amino-7-oxononanoate. Pimeloyl-CoA + L-Alanine <=> 8-Amino-7-oxononanoate + CoA + CO2 (R03210, EC 2.3.1.47). Catalysed by 8-amino-7-oxononanoate synthase: bioF.
3) 8-Amino-7-oxononanoate => 7,8-Diaminononanoate. S-Adenosyl-L-methionine + 8-Amino-7-oxononanoate <=> S-Adenosyl-4-methylthio-2-oxobutanoate + 7,8-Diaminononanoate (R03231, EC 2.6.1.62). Catalysed by adenosylmethionine---8-amino-7-oxononanoate aminotransferase: FE785_01465.
4) 7,8-Diaminononanoate => Dethiobiotin. ATP + 7,8-Diaminononanoate + CO2 <=> ADP + Orthophosphate + Dethiobiotin (R03182, EC 6.3.3.3). Catalysed by dethiobiotin synthetase: bioD (FE785_01360).
5) Dethiobiotin => Biotin. Dethiobiotin + Sulfur donor + 2 S-Adenosyl-L-methionine + 2 e- + 2 H+ <=> Biotin + 2 L-Methionine + 2 5'-Deoxyadenosine (R01078, EC 2.8.1.6). Catalysed by biotin synthase: bioB (FE785_00790).

Molybdenum cofactor biosynthesis, GTP => molybdenum cofactor (module M00880, complete in this genome)
1) GTP => (8S)-3',8-Cyclo-7,8-dihydroguanosine 5'-triphosphate. GTP + S-Adenosyl-L-methionine + Reduced acceptor <=> (8S)-3',8-Cyclo-7,8-dihydroguanosine 5'-triphosphate + 5'-Deoxyadenosine + L-Methionine + Acceptor (R09394, EC 4.1.99.22). Catalysed by GTP 3',8-cyclase: moaA (FE785_00705).
2) (8S)-3',8-Cyclo-7,8-dihydroguanosine 5'-triphosphate => Precursor Z. (8S)-3',8-Cyclo-7,8-dihydroguanosine 5'-triphosphate + H2O <=> Precursor Z + Diphosphate (R11372, EC 4.6.1.17). Catalysed by cyclic pyranopterin monophosphate synthase: moaC (FE785_00725).
3) Precursor Z => Molybdopterin. Precursor Z + 2 Thiocarboxy-[sulfur-carrier protein] <=> Molybdopterin + 2 Sulfur-carrier protein (R09395, EC 2.8.1.12). Catalysed by molybdopterin synthase catalytic subunit: moaE (FE785_00715).
4) Molybdopterin => Adenylated molybdopterin. ATP + Molybdopterin <=> Diphosphate + Adenylated molybdopterin (R09726, EC 2.7.7.75). Catalysed by molybdopterin adenylyltransferase: FE785_07760.
5) Adenylated molybdopterin => Molybdoenzyme molybdenum cofactor. Adenylated molybdopterin + Molybdate <=> Molybdoenzyme molybdenum cofactor + AMP + H2O (R09735, EC 2.10.1.1). Catalysed by molybdopterin molybdotransferase: FE785_00720, FE785_06095.

Adenine ribonucleotide biosynthesis, IMP => ADP,ATP (module M00049, complete in this genome)
1) IMP => N6-(1,2-Dicarboxyethyl)-AMP. GTP + IMP + L-Aspartate <=> GDP + Orthophosphate + N6-(1,2-Dicarboxyethyl)-AMP (R01135, EC 6.3.4.4). Catalysed by adenylosuccinate synthase: FE785_06555.
2) N6-(1,2-Dicarboxyethyl)-AMP => AMP. N6-(1,2-Dicarboxyethyl)-AMP <=> Fumarate + AMP (R01083, EC 4.3.2.2). Catalysed by adenylosuccinate lyase: purB (FE785_06290).
3) AMP => ADP. ATP + AMP <=> 2 ADP (R00127, EC 2.7.4.3). Catalysed by adenylate kinase: FE785_10215.
4) ADP => ATP. ATP + NDP <=> ADP + Nucleoside triphosphate (R00331, EC 2.7.4.6). Catalysed by nucleoside-diphosphate kinase: FE785_08065.

Lipoic acid biosynthesis, plants and bacteria, octanoyl-ACP => dihydrolipoyl-E2/H (module M00881, complete in this genome)
1) Octanoyl-[acp] => [Lipoyl-carrier protein E2]-N6-octanoyl-L-lysine. Octanoyl-[acp] + Lipoyl-carrier protein E2 <=> [Lipoyl-carrier protein E2]-N6-octanoyl-L-lysine + Acyl-carrier protein (R12427, EC 2.3.1.181). Catalysed by lipoyl(octanoyl) transferase: lipB (FE785_03030).
2) [Lipoyl-carrier protein E2]-N6-octanoyl-L-lysine => Enzyme N6-(dihydrolipoyl)lysine. [Lipoyl-carrier protein E2]-N6-octanoyl-L-lysine + [Fe-S] cluster scaffold protein carrying a [4Fe-4S]2+ cluster + 2 S-Adenosyl-L-methionine + 2 Reduced [2Fe-2S] ferredoxin + 8 H+ <=> Enzyme N6-(dihydrolipoyl)lysine + [Fe-S] cluster scaffold protein + 2 Hydrogen sulfide + 4 Fe2+ + 2 L-Methionine + 2 5'-Deoxyadenosine + 2 Oxidized [2Fe-2S] ferredoxin (R12423, EC 2.8.1.8). Catalysed by lipoyl synthase: lipA (FE785_03025).
3) From the substrate of step 1: Octanoyl-[acp] => [Glycine cleavage system H]-N6-octanoyl-L-lysine. Octanoyl-[acp] + Glycine cleavage system H <=> [Glycine cleavage system H]-N6-octanoyl-L-lysine + Acyl-carrier protein (R12428, EC 2.3.1.181). Catalysed by lipoyl(octanoyl) transferase: lipB.
4) [Glycine cleavage system H]-N6-octanoyl-L-lysine => Dihydrolipoylprotein. [Glycine cleavage system H]-N6-octanoyl-L-lysine + [Fe-S] cluster scaffold protein carrying a [4Fe-4S]2+ cluster + 2 S-Adenosyl-L-methionine + 2 Reduced [2Fe-2S] ferredoxin + 8 H+ <=> Dihydrolipoylprotein + [Fe-S] cluster scaffold protein + 2 Hydrogen sulfide + 4 Fe2+ + 2 L-Methionine + 2 5'-Deoxyadenosine + 2 Oxidized [2Fe-2S] ferredoxin (R12424, EC 2.8.1.8). Catalysed by lipoyl synthase: lipA.

Glutathione biosynthesis, glutamate => glutathione (module M00118, complete in this genome)
1) L-Glutamate => gamma-L-Glutamyl-L-cysteine. ATP + L-Glutamate + L-Cysteine <=> ADP + Orthophosphate + gamma-L-Glutamyl-L-cysteine (R00894, EC 6.3.2.2). Catalysed by glutamate---cysteine ligase: gshA (FE785_09435).
2) gamma-L-Glutamyl-L-cysteine => Glutathione. ATP + gamma-L-Glutamyl-L-cysteine + Glycine <=> ADP + Orthophosphate + Glutathione (R00497, EC 6.3.2.3). Catalysed by glutathione synthase: gshB (FE785_09440).

Riboflavin biosynthesis, plants and bacteria, GTP => riboflavin/FMN/FAD (module M00125, partly present)
1) GTP => 2,5-Diamino-6-(5-phospho-D-ribosylamino)pyrimidin-4(3H)-one. GTP + 4 H2O <=> Formate + 2,5-Diamino-6-(5-phospho-D-ribosylamino)pyrimidin-4(3H)-one + 2 Orthophosphate (R00425, EC 3.5.4.25). Catalysed by 3,4-dihydroxy 2-butanone 4-phosphate synthase / GTP cyclohydrolase II: ribB (FE785_07065).
2) 2,5-Diamino-6-(5-phospho-D-ribosylamino)pyrimidin-4(3H)-one => 5-Amino-6-(5'-phosphoribosylamino)uracil. 2,5-Diamino-6-(5-phospho-D-ribosylamino)pyrimidin-4(3H)-one + H2O <=> 5-Amino-6-(5'-phosphoribosylamino)uracil + Ammonia (R03459, EC 3.5.4.26). Catalysed by diaminohydroxyphosphoribosylaminopyrimidine deaminase / 5-amino-6-(5-phosphoribosylamino)uracil reductase: ribD (FE785_07075).
3) 5-Amino-6-(5'-phosphoribosylamino)uracil => 5-Amino-6-(5'-phospho-D-ribitylamino)uracil. 5-Amino-6-(5'-phospho-D-ribitylamino)uracil + NADP+ <=> 5-Amino-6-(5'-phosphoribosylamino)uracil + NADPH + H+ (R03458, EC 1.1.1.193). Catalysed by diaminohydroxyphosphoribosylaminopyrimidine deaminase / 5-amino-6-(5-phosphoribosylamino)uracil reductase: ribD.
4) 5-Amino-6-(5'-phospho-D-ribitylamino)uracil => 5-Amino-6-(1-D-ribitylamino)uracil. Reaction R07280. No gene is listed for this step.
5) New starting compound: D-Ribulose 5-phosphate => L-3,4-Dihydroxybutan-2-one 4-phosphate. D-Ribulose 5-phosphate <=> L-3,4-Dihydroxybutan-2-one 4-phosphate + Formate (R07281, EC 4.1.99.12). Catalysed by 3,4-dihydroxy 2-butanone 4-phosphate synthase / GTP cyclohydrolase II: ribB.
6) 5-Amino-6-(1-D-ribitylamino)uracil + L-3,4-Dihydroxybutan-2-one 4-phosphate => 6,7-Dimethyl-8-(D-ribityl)lumazine. 5-Amino-6-(1-D-ribitylamino)uracil + L-3,4-Dihydroxybutan-2-one 4-phosphate <=> 6,7-Dimethyl-8-(D-ribityl)lumazine + 2 H2O + Orthophosphate (R04457, EC 2.5.1.78). Catalysed by 6,7-dimethyl-8-ribityllumazine synthase: ribE (FE785_07060).
7) 6,7-Dimethyl-8-(D-ribityl)lumazine => Riboflavin. 2 6,7-Dimethyl-8-(D-ribityl)lumazine <=> Riboflavin + 5-Amino-6-(1-D-ribitylamino)uracil (R00066, EC 2.5.1.9). Catalysed by riboflavin synthase: FE785_07070.
8) Riboflavin => FMN. ATP + Riboflavin <=> ADP + FMN (R00549, EC 2.7.1.26). Catalysed by riboflavin kinase / FMN adenylyltransferase: ribF (FE785_09030).
9) FMN => FAD. ATP + FMN <=> Diphosphate + FAD (R00161, EC 2.7.7.2). Catalysed by riboflavin kinase / FMN adenylyltransferase: ribF.

Ubiquinone biosynthesis, prokaryotes, chorismate (+ polyprenyl-PP) => ubiquinol (module M00117, partly present)
1) Chorismate <=> 4-Hydroxybenzoate. 4-Hydroxybenzoate + Pyruvate <=> Chorismate (R01302, EC 4.1.3.40). Catalysed by chorismate lyase: FE785_10555.
2) 4-Hydroxybenzoate + all-trans-Polyprenyl diphosphate => 4-Hydroxy-3-polyprenylbenzoate. all-trans-Polyprenyl diphosphate + 4-Hydroxybenzoate <=> 4-Hydroxy-3-polyprenylbenzoate + Diphosphate (R05000, EC 2.5.1.39). Catalysed by 4-hydroxybenzoate polyprenyltransferase: FE785_10575.
3) 4-Hydroxy-3-polyprenylbenzoate => 2-Polyprenylphenol. Reaction R04985. No gene is listed for this step.
4) 2-Polyprenylphenol => 2-Polyprenyl-6-hydroxyphenol. 2-Polyprenylphenol + NADPH + H+ + Oxygen <=> 2-Polyprenyl-6-hydroxyphenol + NADP+ + H2O (R08768, EC 1.14.13.240). Catalysed by 2-polyprenylphenol 6-hydroxylase: FE785_03975.
5) 2-Polyprenyl-6-hydroxyphenol => 2-Polyprenyl-6-methoxyphenol. 2-Polyprenyl-6-hydroxyphenol + S-Adenosyl-L-methionine <=> 2-Polyprenyl-6-methoxyphenol + S-Adenosyl-L-homocysteine (R08769, EC 2.1.1.222). Catalysed by 2-polyprenyl-6-hydroxyphenyl methylase / 3-demethylubiquinone-9 3-methyltransferase: ubiG (FE785_05390).
6) 2-Polyprenyl-6-methoxyphenol => 2-Methoxy-6-all-trans-polyprenyl-1,4-benzoquinol. 2-Polyprenyl-6-methoxyphenol + Oxygen <=> 2-Methoxy-6-all-trans-polyprenyl-1,4-benzoquinol + H2O (R12658, EC 1.14.13.-). Catalysed by 2-octaprenyl-6-methoxyphenol hydroxylase: FE785_03970.
7) 2-Methoxy-6-all-trans-polyprenyl-1,4-benzoquinol => 5-Methoxy-2-methyl-3-(all-trans-polyprenyl)benzene-1,4-diol. S-Adenosyl-L-methionine + 2-Methoxy-6-all-trans-polyprenyl-1,4-benzoquinol <=> S-Adenosyl-L-homocysteine + 5-Methoxy-2-methyl-3-(all-trans-polyprenyl)benzene-1,4-diol (R09737, EC 2.1.1.201). Catalysed by demethylmenaquinone methyltransferase / 2-methoxy-6-polyprenyl-1,4-benzoquinol methylase: ubiE (FE785_02155).
8) 5-Methoxy-2-methyl-3-(all-trans-polyprenyl)benzene-1,4-diol => 3-Demethylubiquinol. Reaction R12067. No gene is listed for this step.
9) 3-Demethylubiquinol => Ubiquinol. S-Adenosyl-L-methionine + 3-Demethylubiquinol <=> S-Adenosyl-L-homocysteine + Ubiquinol (R12657, EC 2.1.1.64). Catalysed by 2-polyprenyl-6-hydroxyphenyl methylase / 3-demethylubiquinone-9 3-methyltransferase: ubiG.

Tetrahydrofolate biosynthesis, mediated by ribA and trpF, GTP => THF (module M00840, partly present)
1) GTP => 2,5-Diamino-6-(5-phospho-D-ribosylamino)pyrimidin-4(3H)-one. Reaction R00425 (ribB), as in step 1 of module M00125.
2) 2,5-Diamino-6-(5-phospho-D-ribosylamino)pyrimidin-4(3H)-one => Dihydroneopterin phosphate. Reaction R11072. No gene is listed for this step.
3) Dihydroneopterin phosphate => 7,8-Dihydroneopterin. Reaction R04621. No gene is listed for this step.
4) 7,8-Dihydroneopterin => 6-(Hydroxymethyl)-7,8-dihydropterin. 7,8-Dihydroneopterin <=> Glycolaldehyde + 6-(Hydroxymethyl)-7,8-dihydropterin (R03504, EC 4.1.2.25). Catalysed by 7,8-dihydroneopterin aldolase/epimerase/oxygenase: folB (FE785_09365).
5) 6-(Hydroxymethyl)-7,8-dihydropterin => 6-Hydroxymethyl-7,8-dihydropterin diphosphate. ATP + 6-(Hydroxymethyl)-7,8-dihydropterin <=> AMP + 6-Hydroxymethyl-7,8-dihydropterin diphosphate (R03503, EC 2.7.6.3). Catalysed by 2-amino-4-hydroxy-6-hydroxymethyldihydropteridine diphosphokinase: folK (FE785_07670).
6) From the product of step 4: 6-(Hydroxymethyl)-7,8-dihydropterin => Dihydropteroate. 6-(Hydroxymethyl)-7,8-dihydropterin + 4-Aminobenzoate <=> Dihydropteroate + H2O (R03066, EC 2.5.1.15). Catalysed by dihydropteroate synthase: folP (FE785_03440).
7) From the product of step 5: 6-Hydroxymethyl-7,8-dihydropterin diphosphate => Dihydropteroate. 6-Hydroxymethyl-7,8-dihydropterin diphosphate + 4-Aminobenzoate <=> Diphosphate + Dihydropteroate (R03067, EC 2.5.1.15). Catalysed by dihydropteroate synthase: folP.
8) Dihydropteroate => Dihydrofolate. ATP + Dihydropteroate + L-Glutamate <=> ADP + Orthophosphate + Dihydrofolate (R02237, EC 6.3.2.12, 6.3.2.17). Catalysed by dihydrofolate synthase / folylpolyglutamate synthase: folC (FE785_03405).
9) Dihydrofolate <=> Tetrahydrofolate. Tetrahydrofolate + NAD+ <=> Dihydrofolate + NADH + H+ (R00936, EC 1.5.1.3). Catalysed by dihydrofolate reductase: folA (FE785_08295). Alternatively: Tetrahydrofolate + NADP+ <=> Dihydrofolate + NADPH + H+ (R00939, EC 1.5.1.3). Catalysed by dihydrofolate reductase: folA.

Thiamine biosynthesis, prokaryotes, AIR (+ DXP/glycine) => TMP/TPP (module M00895, partly present)
1) Sulfur-carrier protein => Adenylyl-[sulfur-carrier protein]. Reaction R07459. No gene is listed for this step.
2) Adenylyl-[sulfur-carrier protein] => Thiocarboxy-[sulfur-carrier protein]. [Enzyme]-S-sulfanylcysteine + Adenylyl-[sulfur-carrier protein] + Reduced acceptor <=> AMP + Thiocarboxy-[sulfur-carrier protein] + [Enzyme]-cysteine + Acceptor (R07461, EC 2.8.1.4). Catalysed by tRNA uracil 4-sulfurtransferase: thiI (FE785_07620).
3) New starting compound: Glycine => Iminoglycine. Glycine + Oxygen <=> Iminoglycine + Hydrogen peroxide (R07463, EC 1.4.3.19). Catalysed by glycine oxidase: thiO (FE785_09000).
4) 1-Deoxy-D-xylulose 5-phosphate + Iminoglycine + Thiocarboxy-[sulfur-carrier protein] => 2-[(2R,5Z)-2-Carboxy-4-methylthiazol-5(2H)-ylidene]ethyl phosphate. 1-Deoxy-D-xylulose 5-phosphate + Iminoglycine + Thiocarboxy-[sulfur-carrier protein] <=> 2-[(2R,5Z)-2-Carboxy-4-methylthiazol-5(2H)-ylidene]ethyl phosphate + Sulfur-carrier protein + 2 H2O (R10247, EC 2.8.1.10). Catalysed by thiazole synthase: FE785_09010.
5) 2-[(2R,5Z)-2-Carboxy-4-methylthiazol-5(2H)-ylidene]ethyl phosphate => 2-(2-Carboxy-4-methylthiazol-5-yl)ethyl phosphate. Reaction R09977. No gene is listed for this step.
6) New starting compound: Aminoimidazole ribotide => 4-Amino-2-methyl-5-(phosphooxymethyl)pyrimidine. Aminoimidazole ribotide + S-Adenosyl-L-methionine <=> 4-Amino-2-methyl-5-(phosphooxymethyl)pyrimidine + 5'-Deoxyadenosine + L-Methionine + Formate + CO (R03472, EC 4.1.99.17). Catalysed by phosphomethylpyrimidine synthase: thiC (FE785_08995).
7) 4-Amino-2-methyl-5-(phosphooxymethyl)pyrimidine => 4-Amino-5-hydroxymethyl-2-methylpyrimidine diphosphate. ATP + 4-Amino-2-methyl-5-(phosphooxymethyl)pyrimidine <=> ADP + 4-Amino-5-hydroxymethyl-2-methylpyrimidine diphosphate (R04509, EC 2.7.4.7). Catalysed by hydroxymethylpyrimidine kinase / phosphomethylpyrimidine kinase / thiamine-phosphate diphosphorylase: thiE (FE785_09015).
8) 4-Amino-5-hydroxymethyl-2-methylpyrimidine diphosphate + 2-(2-Carboxy-4-methylthiazol-5-yl)ethyl phosphate => Thiamin monophosphate. 4-Amino-5-hydroxymethyl-2-methylpyrimidine diphosphate + 2-(2-Carboxy-4-methylthiazol-5-yl)ethyl phosphate <=> Thiamin monophosphate + Diphosphate + CO2 (R10712, EC 2.5.1.3). Catalysed by hydroxymethylpyrimidine kinase / phosphomethylpyrimidine kinase / thiamine-phosphate diphosphorylase: thiE.
9) Thiamin monophosphate => Thiamin diphosphate. ATP + Thiamin monophosphate <=> ADP + Thiamin diphosphate (R00617, EC 2.7.4.16). Catalysed by thiamine-monophosphate kinase: thiL (FE785_07050).

De novo pyrimidine biosynthesis, glutamine (+ PRPP) => UMP (module M00051, partly present)
1) L-Glutamine => Carbamoyl phosphate. 2 ATP + L-Glutamine + HCO3- + H2O <=> 2 ADP + Orthophosphate + L-Glutamate + Carbamoyl phosphate (R00575, EC 6.3.5.5). Catalysed by carbamoyl-phosphate synthase large subunit: carB (FE785_04665); carbamoyl-phosphate synthase small subunit: carA (FE785_04660).
2) Carbamoyl phosphate => N-Carbamoyl-L-aspartate. Carbamoyl phosphate + L-Aspartate <=> Orthophosphate + N-Carbamoyl-L-aspartate (R01397, EC 2.1.3.2). Catalysed by aspartate carbamoyltransferase catalytic subunit: FE785_09465.
3) N-Carbamoyl-L-aspartate => (S)-Dihydroorotate. (S)-Dihydroorotate + H2O <=> N-Carbamoyl-L-aspartate (R01993, EC 3.5.2.3). Catalysed by dihydroorotase: FE785_09470, FE785_09665.
4) (S)-Dihydroorotate => Orotate. (S)-Dihydroorotate + NAD+ <=> Orotate + H+ + NADH (R01869, EC 1.3.1.14). Catalysed by dihydroorotate dehydrogenase (NAD+) catalytic subunit: FE785_09955.
5) Orotate + 5-Phospho-alpha-D-ribose 1-diphosphate => Orotidine 5'-phosphate. Orotidine 5'-phosphate + Diphosphate <=> Orotate + 5-Phospho-alpha-D-ribose 1-diphosphate (R01870, EC 2.4.2.10). Catalysed by orotate phosphoribosyltransferase: pyrE (FE785_09710).
6) Orotidine 5'-phosphate => UMP. Orotidine 5'-phosphate <=> UMP + CO2 (R00965, EC 4.1.1.23). Catalysed by orotidine-5'-phosphate decarboxylase: pyrF (FE785_05445).

Pyridoxal phosphate biosynthesis, erythrose-4P => pyridoxal-P (module M00124, partly present)
1) D-Erythrose 4-phosphate <=> 4-Phospho-D-erythronate. Reaction R01825. No gene is listed for this step.
2) 4-Phospho-D-erythronate <=> 2-Oxo-3-hydroxy-4-phosphobutanoate. 4-Phospho-D-erythronate + NAD+ <=> 2-Oxo-3-hydroxy-4-phosphobutanoate + NADH + H+ (R04210, EC 1.1.1.290). Catalysed by erythronate-4-phosphate dehydrogenase: FE785_08850.
3) 2-Oxo-3-hydroxy-4-phosphobutanoate <=> O-Phospho-4-hydroxy-L-threonine. O-Phospho-4-hydroxy-L-threonine + 2-Oxoglutarate <=> 2-Oxo-3-hydroxy-4-phosphobutanoate + L-Glutamate (R05085, EC 2.6.1.52). Catalysed by phosphoserine aminotransferase: serC (FE785_05400).
4) O-Phospho-4-hydroxy-L-threonine => 2-Amino-3-oxo-4-phosphonooxybutyrate. O-Phospho-4-hydroxy-L-threonine + NAD+ <=> 2-Amino-3-oxo-4-phosphonooxybutyrate + NADH + H+ (R05681, EC 1.1.1.262). Catalysed by 4-hydroxythreonine-4-phosphate dehydrogenase: pdxA (FE785_02945).
5) 2-Amino-3-oxo-4-phosphonooxybutyrate => 3-Amino-2-oxopropyl phosphate. 2-Amino-3-oxo-4-phosphonooxybutyrate <=> 3-Amino-2-oxopropyl phosphate + CO2 (R07406, EC 1.1.1.262). Catalysed by 4-hydroxythreonine-4-phosphate dehydrogenase: pdxA.
6) 3-Amino-2-oxopropyl phosphate => Pyridoxine phosphate. 3-Amino-2-oxopropyl phosphate + 1-Deoxy-D-xylulose 5-phosphate <=> Pyridoxine phosphate + Orthophosphate + 2 H2O (R05838, EC 2.6.99.2). Catalysed by pyridoxine 5-phosphate synthase: pdxJ (FE785_04825).
7) Pyridoxine phosphate => Pyridoxal phosphate. Pyridoxine phosphate + Oxygen <=> Hydrogen peroxide + Pyridoxal phosphate (R00278, EC 1.4.3.5). Catalysed by pyridoxamine 5'-phosphate oxidase: pdxH (FE785_01965).

Pantothenate biosynthesis, valine/L-aspartate => pantothenate (module M00119, partly present)
1) L-Valine <=> 3-Methyl-2-oxobutanoic acid. L-Valine + 2-Oxoglutarate <=> 3-Methyl-2-oxobutanoic acid + L-Glutamate (R01214, EC 2.6.1.42). Catalysed by branched-chain amino acid aminotransferase: FE785_08745.
2) 3-Methyl-2-oxobutanoic acid => 2-Dehydropantoate. 5,10-Methylenetetrahydrofolate + 3-Methyl-2-oxobutanoic acid + H2O <=> Tetrahydrofolate + 2-Dehydropantoate (R01226, EC 2.1.2.11). Catalysed by 3-methyl-2-oxobutanoate hydroxymethyltransferase: panB (FE785_07665).
3) 2-Dehydropantoate => (R)-Pantoate. Reaction R02472. No gene is listed for this step.
4) New starting compound: L-Aspartate => beta-Alanine. L-Aspartate <=> beta-Alanine + CO2 (R00489, EC 4.1.1.11). Catalysed by aspartate 1-decarboxylase: FE785_07645.
5) (R)-Pantoate + beta-Alanine => Pantothenate. ATP + (R)-Pantoate + beta-Alanine <=> AMP + Diphosphate + Pantothenate (R02473, EC 6.3.2.1). Catalysed by pantoate--beta-alanine ligase: FE785_07660.

C1-unit interconversion, prokaryotes (module M00140, partly present)
1) Tetrahydrofolate => 5,10-Methylenetetrahydrofolate. 5,10-Methylenetetrahydrofolate + Glycine + H2O <=> Tetrahydrofolate + L-Serine (R00945, EC 2.1.2.1). Catalysed by glycine hydroxymethyltransferase: FE785_07085.
2) 5,10-Methylenetetrahydrofolate <=> 5,10-Methenyltetrahydrofolate. 5,10-Methylenetetrahydrofolate + NADP+ <=> 5,10-Methenyltetrahydrofolate + NADPH (R01220, EC 1.5.1.5). Catalysed by methylenetetrahydrofolate dehydrogenase (NADP+) / methenyltetrahydrofolate cyclohydrolase: folD (FE785_04205).
3) 5,10-Methenyltetrahydrofolate <=> 10-Formyltetrahydrofolate. 5,10-Methenyltetrahydrofolate + H2O <=> 10-Formyltetrahydrofolate + H+ (R01655, EC 3.5.4.9). Catalysed by methylenetetrahydrofolate dehydrogenase (NADP+) / methenyltetrahydrofolate cyclohydrolase: folD.
4) 10-Formyltetrahydrofolate => Tetrahydrofolate. Reaction R00943. No gene is listed for this step.

Further reactions
1,4-Dihydroxy-2-naphthoate + all-trans-Polyprenyl diphosphate => Demethylmenaquinol. all-trans-Polyprenyl diphosphate + 1,4-Dihydroxy-2-naphthoate <=> Demethylmenaquinol + Diphosphate + CO2 (R10757, EC 2.5.1.74). Catalysed by 1,4-dihydroxy-2-naphthoate polyprenyltransferase: FE785_06015.
Demethylmenaquinol => Menaquinol. Demethylmenaquinol + S-Adenosyl-L-methionine <=> Menaquinol + S-Adenosyl-L-homocysteine (R09736, EC 2.1.1.163). Catalysed by demethylmenaquinone methyltransferase / 2-methoxy-6-polyprenyl-1,4-benzoquinol methylase: ubiE.
Cob(II)yrinate a,c diamide => Adenosyl cobyrinate a,c diamide. 2 ATP + 2 Cob(II)yrinate a,c diamide + [Reduced NADPH---hemoprotein reductase] <=> 2 Triphosphate + 2 Adenosyl cobyrinate a,c diamide + [Oxidized NADPH---hemoprotein reductase] (R12184, EC 2.5.1.17). Catalysed by cob(I)alamin adenosyltransferase: cobO (FE785_06730).
Dimethylbenzimidazole => N1-(5-Phospho-alpha-D-ribosyl)-5,6-dimethylbenzimidazole. Nicotinate D-ribonucleotide + Dimethylbenzimidazole <=> Nicotinate + N1-(5-Phospho-alpha-D-ribosyl)-5,6-dimethylbenzimidazole + H+ (R04148, EC 2.4.2.21). Catalysed by nicotinate-nucleotide--dimethylbenzimidazole phosphoribosyltransferase: FE785_03665.
Coproporphyrin III => Fe-coproporphyrin III. Fe-coproporphyrin III + 2 H+ <=> Coproporphyrin III + Fe2+ (R11329, EC 4.99.1.9). Catalysed by protoporphyrin/coproporphyrin ferrochelatase: FE785_09600.
D-Glucose 1-phosphate => UDP-glucose. UTP + D-Glucose 1-phosphate <=> Diphosphate + UDP-glucose (R00289, EC 2.7.7.9). Catalysed by UTP--glucose-1-phosphate uridylyltransferase: galU (FE785_02515).
UDP-glucose => UDP-glucuronate. UDP-glucose + H2O + 2 NAD+ <=> UDP-glucuronate + 2 NADH + 2 H+ (R00286, EC 1.1.1.22). Catalysed by UDPglucose 6-dehydrogenase: FE785_02505.
8-Amino-7-(carboxyamino)nonanoate => Dethiobiotin. 8-Amino-7-(carboxyamino)nonanoate + ATP <=> Dethiobiotin + ADP + Orthophosphate (R12934, EC 6.3.3.3). Catalysed by dethiobiotin synthetase: bioD.
4-Amino-4-deoxychorismate => 4-Aminobenzoate. 4-Amino-4-deoxychorismate <=> 4-Aminobenzoate + Pyruvate (R05553, EC 4.1.3.38). Catalysed by 4-amino-4-deoxychorismate lyase: pabC (FE785_04175).
GTP => 7,8-Dihydroneopterin 3'-triphosphate. GTP + H2O <=> 7,8-Dihydroneopterin 3'-triphosphate + Formate (R00424, EC 3.5.4.16). Catalysed by GTP cyclohydrolase IB: FE785_09625.
7,8-Dihydroneopterin 3'-triphosphate => 6-Pyruvoyltetrahydropterin. 7,8-Dihydroneopterin 3'-triphosphate <=> 6-Pyruvoyltetrahydropterin + Triphosphate (R04286, EC 4.2.3.12). Catalysed by 6-pyruvoyltetrahydropterin/6-carboxytetrahydropterin synthase: queD (FE785_04770).
4-Methyl-5-(2-phosphooxyethyl)thiazole + 4-Amino-5-hydroxymethyl-2-methylpyrimidine diphosphate => Thiamin monophosphate. 4-Amino-5-hydroxymethyl-2-methylpyrimidine diphosphate + 4-Methyl-5-(2-phosphooxyethyl)thiazole <=> Diphosphate + Thiamin monophosphate (R03223, EC 2.5.1.3). Catalysed by hydroxymethylpyrimidine kinase / phosphomethylpyrimidine kinase / thiamine-phosphate diphosphorylase: thiE.
NAD+ => NADP+. ATP + NAD+ <=> ADP + NADP+ (R00104, EC 2.7.1.23). Catalysed by NAD+ kinase: FE785_04620.
Dihydrofolate <=> Folate. Dihydrofolate + NAD+ <=> Folate + NADH + H+ (R02235, EC 1.5.1.3). Catalysed by dihydrofolate reductase: folA.
Folate => Tetrahydrofolate. Tetrahydrofolate + 2 NAD+ <=> Folate + 2 NADH + 2 H+ (R00937, EC 1.5.1.3). Catalysed by dihydrofolate reductase: folA.
Tetrahydrofolate <=> THF-L-glutamate. ATP + Tetrahydrofolate + L-Glutamate <=> ADP + Orthophosphate + THF-L-glutamate (R00942, EC 6.3.2.17). Catalysed by dihydrofolate synthase / folylpolyglutamate synthase: folC.
Folate => Tetrahydrofolate. Tetrahydrofolate + 2 NADP+ <=> Folate + 2 NADPH + 2 H+ (R00940, EC 1.5.1.3). Catalysed by dihydrofolate reductase: folA.
Dihydrofolate <=> Folate. Dihydrofolate + NADP+ <=> Folate + NADPH + H+ (R02236, EC 1.5.1.3). Catalysed by dihydrofolate reductase: folA.
4-Amino-5-hydroxymethyl-2-methylpyrimidine => 4-Amino-2-methyl-5-(phosphooxymethyl)pyrimidine. ATP + 4-Amino-5-hydroxymethyl-2-methylpyrimidine <=> ADP + 4-Amino-2-methyl-5-(phosphooxymethyl)pyrimidine (R03471, EC 2.7.1.49). Catalysed by hydroxymethylpyrimidine kinase / phosphomethylpyrimidine kinase / thiamine-phosphate diphosphorylase: thiE.
Enzyme N6-(dihydrolipoyl)lysine <=> Enzyme N6-(lipoyl)lysine. Enzyme N6-(dihydrolipoyl)lysine + NAD+ <=> Enzyme N6-(lipoyl)lysine + NADH + H+ (R07618, EC 1.8.1.4). Catalysed by dihydrolipoyl dehydrogenase: lpdA (FE785_05000).
L-Methionine => S-Adenosyl-L-methionine. Orthophosphate + Diphosphate + S-Adenosyl-L-methionine <=> ATP + L-Methionine + H2O (R00177, EC 2.5.1.6). Catalysed by S-adenosylmethionine synthetase: FE785_09420.
Cob(I)alamin => Cobamide coenzyme. ATP + Cob(I)alamin <=> Triphosphate + Cobamide coenzyme (R01492, EC 2.5.1.17). Catalysed by cob(I)alamin adenosyltransferase: cobO.
7,8-Dihydrobiopterin => Tetrahydrobiopterin. Tetrahydrobiopterin + NADP+ <=> 7,8-Dihydrobiopterin + NADPH + H+ (R11765, EC 1.5.1.3). Catalysed by dihydrofolate reductase: folA.
THF-polyglutamate <=> THF-polyglutamate. ATP + THF-polyglutamate(n) + L-Glutamate <=> ADP + Orthophosphate + THF-polyglutamate(n+1) (R04241, EC 6.3.2.17). Catalysed by dihydrofolate synthase / folylpolyglutamate synthase: folC.

Modules complete in this genome
Adenine ribonucleotide biosynthesis, IMP => ADP,ATP (M00049)
Pyrimidine ribonucleotide biosynthesis, UMP => UDP/UTP,CDP/CTP (M00052)
NAD biosynthesis, aspartate => quinolinate => NAD (M00115)
Glutathione biosynthesis, glutamate => glutathione (M00118)
Coenzyme A biosynthesis, pantothenate => CoA (M00120)
Heme biosynthesis, plants and bacteria, glutamate => heme (M00121)
Biotin biosynthesis, pimeloyl-ACP/CoA => biotin (M00123)
Pimeloyl-ACP biosynthesis, BioC-BioH pathway, malonyl-ACP => pimeloyl-ACP (M00572)
Siroheme biosynthesis, glutamyl-tRNA => siroheme (M00846)
Lipoic acid biosynthesis, plants and bacteria, octanoyl-ACP => dihydrolipoyl-E2/H (M00881)
Molybdenum cofactor biosynthesis, GTP => molybdenum cofactor (M00880)
